Faecimonas_intestinavium_corn_gapFilled_adapted (ParkinsonLab/Chicken_microbiome): glycolysis II (from fructose 6-phosphate)
Organism: an organism or community that the file does not name
17 reactions and 6 genes.

- 2-Phospho-D-glycerate <-> H2O + Phosphoenolpyruvate in the cytosol. 2-phospho-D-glycerate hydro-lyase (phosphoenolpyruvate-forming) (EC 4.2.1.11), encoded by k141_401_6026_4812.
- H+ + ADP + Phosphoenolpyruvate -> ATP + Pyruvate in the cytosol. ATP:pyruvate 2-O-phosphotransferase (EC 2.7.1.40), encoded by k141_557_4965_3553.
- H+ + Phosphoenolpyruvate + GDP -> Pyruvate + GTP in the cytosol. GTP:pyruvate 2-O-phosphotransferase (EC 2.7.1.40), encoded by k141_557_4965_3553.
- H+ + Phosphoenolpyruvate + CDP -> Pyruvate + CTP in the cytosol. CTP:pyruvate 2-O-phosphotransferase (EC 2.7.1.40), encoded by k141_557_4965_3553.
- H+ + UDP + Phosphoenolpyruvate -> Pyruvate + UTP in the cytosol. UTP:pyruvate 2-O-phosphotransferase (EC 2.7.1.40), encoded by k141_557_4965_3553.
- H+ + Phosphoenolpyruvate + IDP -> Pyruvate + ITP in the cytosol. ITP:pyruvate 2-O-phosphotransferase (EC 2.7.1.40), encoded by k141_557_4965_3553.
- H+ + Phosphoenolpyruvate + dADP -> Pyruvate + dATP in the cytosol. dATP:pyruvate 2-O-phosphotransferase (EC 2.7.1.40), encoded by k141_557_4965_3553.
- H+ + Phosphoenolpyruvate + dGDP -> Pyruvate + dGTP in the cytosol. dGTP:pyruvate 2-O-phosphotransferase (EC 2.7.1.40), encoded by k141_557_4965_3553.
- H+ + Phosphoenolpyruvate + NDP -> Pyruvate + NTP in the cytosol. NTP:pyruvate O2-phosphotransferase (EC 2.7.1.40), encoded by k141_557_4965_3553.
- D-fructose-1,6-bisphosphate <-> Glyceraldehyde3-phosphate + Glycerone-phosphate in the cytosol. D-fructose-1,6-bisphosphate D-glyceraldehyde-3-phosphate-lyase (glycerone-phosphate-forming) (EC 4.1.2.13, 4.1.2.7), encoded by k141_395_11690_10854.
- Sedoheptulose 1,7-bisphosphate <-> Glycerone-phosphate + D-Erythrose4-phosphate in the cytosol. Sedoheptulose 1,7-bisphosphate D-glyceraldehyde-3-phosphate-lyase (EC 4.1.2.13, 4.1.2.7), encoded by k141_395_11690_10854.
- D-fructose-1-phosphate <-> D-Glyceraldehyde + Glycerone-phosphate in the cytosol. D-Fructose 1-phosphate D-glyceraldehyde-3-phosphate-lyase (EC 4.1.2.13, 4.1.2.7), encoded by k141_395_11690_10854.
- 1,6-di-O-phosphonato-beta-D-fructofuranose <-> Glyceraldehyde3-phosphate + Glycerone-phosphate in the cytosol. beta-D-fructose-1,6-bisphosphate D-glyceraldehyde-3-phosphate-lyase (glycerone-phosphate-forming) (EC 4.1.2.13, 4.1.2.7), encoded by k141_395_11690_10854.
- Phosphate + NAD + Glyceraldehyde3-phosphate <-> H+ + NADH + 1,3-Bisphospho-D-glycerate in the cytosol. D-Glyceraldehyde-3-phosphate:NAD+ oxidoreductase(phosphorylating) (EC 1.2.1.12), encoded by k141_708_40605_41597.
- ATP + 3-Phosphoglycerate <-> ADP + 1,3-Bisphospho-D-glycerate in the cytosol. ATP:3-phospho-D-glycerate 1-phosphotransferase (EC 2.7.2.3), encoded by k141_708_41682_42848.
- 2-Phospho-D-glycerate <-> 3-Phosphoglycerate in the cytosol. 2-Phospho-D-glycerate 2,3-phosphomutase (EC 5.4.2.12), encoded by k141_708_46324_47820.
- 3-Phospho-D-erythronate <-> H2O + Phosphoenol-4-deoxy-3-tetrulosonate in the cytosol. 3-Phospho-D-erythronate hydro-lyase (EC 4.2.1.11), encoded by k141_401_6026_4812.